Porphyrin and chlorophyll metabolism in Yarrowia lipolytica
Subsystem of iYali_411 (rhto-GEM), a genome-scale metabolic model of Yarrowia lipolytica. It holds 14 reactions and 13 genes.

- H+ + L-glycine + succinyl-CoA -> 5-aminolevulinate + CO2 + CoA in the mitochondrion. 5-aminolevulinate synthase (EC 2.3.1.37), encoded by YALI0C06083g. Reaction included due to orthology and bidirectional BLAST with S. cerevisiae gene, added by getModelFromHomology
- ATP + L-glutamate + tRNA(Glu) -> AMP + diphosphate + Glu-tRNA(Glu) in the cytoplasm. glutamyl-tRNA synthetase (EC 6.1.1.17), encoded by YALI0E28468g. Reaction included due to orthology and bidirectional BLAST with S. cerevisiae gene, added by getModelFromHomology
- ATP + L-glutamate + tRNA(Glu), mitchondrial -> AMP + diphosphate + Glu-tRNA(Glu) in the mitochondrion. glutamyl-tRNA synthetase (EC 6.1.1.17), encoded by YALI0E17919g. PMID 7607232. Reaction included due to orthology and bidirectional BLAST with S. cerevisiae gene, added by getModelFromHomology
- 2 5-aminolevulinate -> H+ + 2 H2O + porphobilinogen in the cytoplasm. porphobilinogen synthase (EC 4.2.1.24), encoded by YALI0F20790g. Reaction included due to orthology and bidirectional BLAST with S. cerevisiae gene, added by getModelFromHomology
- H2O + 4 porphobilinogen -> 4 ammonium + preuroporphyrinogen in the cytoplasm. hydroxymethylbilane synthase (EC 2.5.1.61), encoded by YALI0F26609g. Reaction included due to orthology and bidirectional BLAST with S. cerevisiae gene, added by getModelFromHomology
- preuroporphyrinogen -> H2O + uroporphyrinogen III in the cytoplasm. uroporphyrinogen-III synthase (EC 4.2.1.75), encoded by YALI0F09449g. Reaction included due to orthology with S. cerevisiae gene, added by getModelFromHomology
- 4 H+ + uroporphyrinogen III -> 4 CO2 + coproporphyrinogen III in the cytoplasm. uroporphyrinogen decarboxylase (uroporphyrinogen III) (EC 4.1.1.37), encoded by YALI0C01716g. Reaction included due to orthology and bidirectional BLAST with S. cerevisiae gene, added by getModelFromHomology
- coproporphyrinogen III + 2 H+ + oxygen -> 2 CO2 + 2 H2O + protoporphyrinogen in the cytoplasm. coproporphyrinogen oxidase (O2 required) (EC 1.3.3.3), encoded by YALI0E29975g. Reaction included due to orthology and bidirectional BLAST with S. cerevisiae gene, added by getModelFromHomology
- 2 S-adenosyl-L-methionine + uroporphyrinogen III -> H+ + precorrin-2 + 2 S-adenosyl-L-homocysteine in the cytoplasm. uroporphyrinogen methyltransferase (EC 2.1.1.107), encoded by YALI0A01133g. Reaction included due to orthology and bidirectional BLAST with S. cerevisiae gene, added by getModelFromHomology
- NAD + precorrin-2 -> H+ + NADH + sirohydrochlorin in the cytoplasm. sirohydrochlorin dehydrogenase (EC 1.3.1.76, 4.99.1.4), encoded by YALI0E11385g. PMID 11980703. Reaction included due to orthology with S. cerevisiae gene, added by getModelFromHomology
- iron + sirohydrochlorin -> 3 H+ + siroheme in the cytoplasm. sirohydrochlorin ferrochetalase (EC 1.3.1.76, 4.99.1.4), encoded by YALI0E11385g. PMID 11980703. Reaction included due to orthology with S. cerevisiae gene, added by getModelFromHomology
- 3 oxygen + 2 protoporphyrinogen -> 6 H2O + 2 protoporphyrin in the mitochondrion. protoporphyrinogen oxidase (EC 1.3.3.4), encoded by YALI0D23331g. Reaction included due to orthology with S. cerevisiae gene, added by getModelFromHomology
- iron + protoporphyrin -> ferroheme b + 2 H+ in the mitochondrion. ferrochelatase (EC 4.99.1.1), encoded by YALI0F19470g. Reaction included due to orthology and bidirectional BLAST with S. cerevisiae gene, added by getModelFromHomology
- farnesyl diphosphate + ferroheme b + H2O -> diphosphate + heme o in the mitochondrion. Heme O synthase (EC 2.5.1.-), encoded by YALI0F23727g. PMID 11788607. Reaction included due to orthology and bidirectional BLAST with S. cerevisiae gene, added by getModelFromHomology

Genes: YALI0C06083g, YALI0E29975g, YALI0F19470g, YALI0E28468g, YALI0E17919g, YALI0F23727g, YALI0F26609g, YALI0F20790g, YALI0D23331g, YALI0E11385g, YALI0C01716g, YALI0A01133g, YALI0F09449g